Transport Outer Membrane Porin in Salmonella enterica subsp. enterica serovar Typhimurium str. LT2 (part 1 of 2)
Subsystem of salmonella_fbc (opencobra/cobrapy), a genome-scale metabolic model of Salmonella enterica subsp. enterica serovar Typhimurium str. LT2. It holds 267 reactions and 4 genes.

- R-Propane-1-2-diol [extracellular] <=> R-Propane-1-2-diol [periplasm]. R Propane 1 2 diol transport via diffusion extracellular to periplasm, encoded by phoE or ompF or ompN or ompC.
- S-Propane-1-2-diol [extracellular] <=> S-Propane-1-2-diol [periplasm]. S Propane 1 2 diol transport via diffusion extracellular to periplasm, encoded by phoE or ompF or ompN or ompC.
- 2-3-Cyclic-AMP [extracellular] <=> 2-3-Cyclic-AMP [periplasm]. 23cAMP transport via diffusion extracellular to periplasm, encoded by phoE or ompF or ompN or ompC.
- 2-3-Cyclic-CMP [extracellular] <=> 2-3-Cyclic-CMP [periplasm]. 23cCMP transport via diffusion extracellular to periplasm, encoded by phoE or ompF or ompN or ompC.
- 2-3-Cyclic-GMP [extracellular] <=> 2-3-Cyclic-GMP [periplasm]. 23cGMP transport via diffusion extracellular to periplasm, encoded by phoE or ompF or ompN or ompC.
- 2-3-Cyclic-UMP [extracellular] <=> 2-3-Cyclic-UMP [periplasm]. 23cUMP transport via diffusion extracellular to periplasm, encoded by phoE or ompF or ompN or ompC.
- 2-3-diaminopropionate [extracellular] <=> 2-3-diaminopropionate [periplasm]. 2 3 diaminopropionate transport via diffusion, encoded by phoE or ompF or ompN or ompC.
- meso-2-6-Diaminoheptanedioate [extracellular] <=> meso-2-6-Diaminoheptanedioate [periplasm]. meso 2 6 Diaminoheptanedioate transport via diffusion extracellular to periplasm, encoded by phoE or ompF or ompN or ompC.
- 3-4-Dihydroxyphenylacetaldehyde [extracellular] <=> 3-4-Dihydroxyphenylacetaldehyde [periplasm]. dihydroxyphenylacetaldehyde transport via diffusion extracellular to periplasm, encoded by phoE or ompF or ompN or ompC.
- 3-AMP [extracellular] <=> 3-AMP [periplasm]. 3AMP transport via diffusion extracellular to periplasm, encoded by phoE or ompF or ompN or ompC.
- 3-cmp [extracellular] <=> 3-cmp [periplasm]. 3CMP transport via diffusion extracellular to periplasm, encoded by phoE or ompF or ompN or ompC.
- 3-GMP [extracellular] <=> 3-GMP [periplasm]. 3GMP transport via diffusion extracellular to periplasm, encoded by phoE or ompN or ompC or ompF.
- L-alanine-D-glutamate-meso-2-6-diaminoheptanedioate [extracellular] <=> L-alanine-D-glutamate-meso-2-6-diaminoheptanedioate [periplasm]. LalaDgluMdap tripeptide transport via diffusion extracellular to periplasm, encoded by phoE or ompF or ompN or ompC.
- 3-UMP [extracellular] <=> 3-UMP [periplasm]. 3UMP transport via diffusion extracellular to periplasm, encoded by phoE or ompF or ompN or ompC.
- 4-Hydroxyphenylacetaldehyde [extracellular] <=> 4-Hydroxyphenylacetaldehyde [periplasm]. 4 hydroxyphenylacetaldehyde transport via diffusion extracellular to periplasm, encoded by phoE or ompF or ompN or ompC.
- L-alanine-D-glutamate-meso-2-6-diaminoheptanedioate-D-alanine [extracellular] <=> L-alanine-D-glutamate-meso-2-6-diaminoheptanedioate-D-alanine [periplasm]. LalaDgluMdapDala pentapeptide transport via diffusion extracellular to periplasm, encoded by phoE or ompF or ompN or ompC.
- 5-Dehydro-D-gluconate [extracellular] <=> 5-Dehydro-D-gluconate [periplasm]. 5 Dehydro D gluconate transport via diffusion extracellular to periplasm, encoded by phoE or ompN or ompF or ompC.
- 4-Aminobutanoate [extracellular] <=> 4-Aminobutanoate [periplasm]. 4 aminobutyrate transport via diffusion extracellular to periplasm, encoded by phoE or ompF or ompN or ompC.
- Acetoacetate [extracellular] <=> Acetoacetate [periplasm]. acetoacetate transport via diffusion extracellular to periplasm, encoded by phoE or ompF or ompN or ompC.
- Acetaldehyde [extracellular] <=> Acetaldehyde [periplasm]. acetaldehyde transport via diffusion extracellular to periplasm, encoded by phoE or ompF or ompN or ompC.
- N-Acetyl-D-galactosamine-1-phosphate [extracellular] <=> N-Acetyl-D-galactosamine-1-phosphate [periplasm]. N acetyl D galactosamine 1 phosphate transport via diffusion extracellular to periplasm, encoded by phoE or ompF or ompN or ompC.
- N-Acetyl-D-galactosamine [extracellular] <=> N-Acetyl-D-galactosamine [periplasm]. N acetyl D galactosamine transport via diffusion extracellular to periplasm, encoded by phoE or ompF or ompN or ompC.
- N-Acetyl-D-glucosamine-1-phosphate [extracellular] <=> N-Acetyl-D-glucosamine-1-phosphate [periplasm]. N acetyl D glucosamine 1 phosphate transport via diffusion extracellular to periplasm, encoded by phoE or ompF or ompN or ompC.
- N-Acetyl-D-glucosamine [extracellular] <=> N-Acetyl-D-glucosamine [periplasm]. N Acetyl D glucosamine transport via diffusion extracellular to periplasm, encoded by phoE or ompF or ompN or ompC.
- N-Acetyl-D-mannosamine [extracellular] <=> N-Acetyl-D-mannosamine [periplasm]. N acetyl D mannosamine transport via diffusion extracellular to periplasm, encoded by ompC or phoE or ompF or ompN.
- N-Acetylmuramate [extracellular] => N-Acetylmuramate [periplasm]. N acetylmuramate transport via diffusion extracellular to periplasm, encoded by phoE or ompF or ompN or ompC.
- O-Acetyl-L-serine [extracellular] <=> O-Acetyl-L-serine [periplasm]. O Acetyl L serine transport via diffusion extracellular to periplasm, encoded by phoE or ompF or ompN or ompC.
- Acetate [extracellular] <=> Acetate [periplasm]. Acetate transport via diffusion extracellular to periplasm, encoded by phoE or ompF or ompN or ompC.
- Adenine [extracellular] <=> Adenine [periplasm]. adenine transport via diffusion extracellular to periplasm, encoded by phoE or ompF or ompN or ompC.
- Agmatine [extracellular] <=> Agmatine [periplasm]. agmatine transport via diffusion extracellular to periplasm, encoded by phoE or ompF or ompN or ompC.
- 2-Oxoglutarate [extracellular] <=> 2-Oxoglutarate [periplasm]. alpha ketoglutarate transport via diffusion extracellular to periplasm, encoded by phoE or ompF or ompN or ompC.
- D-Alanyl-D-alanine [extracellular] <=> D-Alanyl-D-alanine [periplasm]. D alanyl D alanine DalaDala transport via diffusion extracellular to periplasm, encoded by phoE or ompF or ompN or ompC.
- L-Alanine [extracellular] <=> L-Alanine [periplasm]. L alanine transport via diffusion extracellular to periplasm, encoded by phoE or ompF or ompN or ompC.
- Allantoin [extracellular] <=> Allantoin [periplasm]. allantoin transport via diffusion extracellular to periplasm, encoded by phoE or ompF or ompN or ompC.
- D-Allose [extracellular] <=> D-Allose [periplasm]. Allose transport via diffusion extracellular to periplasm, encoded by phoE or ompF or ompN or ompC.
- AMP [extracellular] <=> AMP [periplasm]. AMP transport via diffusion extracellular to periplasm, encoded by ompF or ompN or ompC or phoE.
- N-Acetyl-D-glucosamine-anhydrous-N-Acetylmuramic-acid [extracellular] <=> N-Acetyl-D-glucosamine-anhydrous-N-Acetylmuramic-acid [periplasm]. GlcNAc anhMurNAc transport via diffusion extracellular to periplasm, encoded by phoE or ompF or ompN or ompC.
- L-Arabinose [extracellular] <=> L-Arabinose [periplasm]. L arabinose transport via diffusion extracellular to periplasm, encoded by phoE or ompF or ompN or ompC.
- L-Arginine [extracellular] <=> L-Arginine [periplasm]. L arginine transport via diffusion extracellular to periplasm, encoded by phoE or ompF or ompN or ompC.
- L-Ascorbate [extracellular] <=> L-Ascorbate [periplasm]. L ascorbate transport via diffusion extracellular to periplasm, encoded by phoE or ompF or ompN or ompC.
- L-Asparagine [extracellular] <=> L-Asparagine [periplasm]. L asparagine transport via diffusion extracellular to periplasm, encoded by phoE or ompF or ompN or ompC.
- arsenite [extracellular] <=> arsenite [periplasm]. arsenite transport via diffusion extracellular to periplasm, encoded by phoE or ompF or ompN or ompC.
- L-Aspartate [extracellular] <=> L-Aspartate [periplasm]. L aspartate transport via diffusion extracellular to periplasm, encoded by phoE or ompF or ompN or ompC.
- beta-Alanine [extracellular] <=> beta-Alanine [periplasm]. beta alanine transport via diffusion extracellular to periplasm, encoded by phoE or ompF or ompN or ompC.
- butanesulfonate [extracellular] <=> butanesulfonate [periplasm]. butanesulfonate transport via diffusion extracellular to periplasm, encoded by phoE or ompF or ompN or ompC.
- Butyrate-n-C40 [extracellular] <=> Butyrate-n-C40 [periplasm]. Butyrate transport via diffusion extracellular to periplasm, encoded by phoE or ompF or ompN or ompC.
- Calcium [extracellular] <=> Calcium [periplasm]. calcium Ca2 transport via diffusion extracellular to periplasm (EC 3.6.3.8), encoded by phoE or ompF or ompN or ompC.
- Cadmium [extracellular] <=> Cadmium [periplasm]. cadmium Cd2 transport via diffusion extracellular to periplasm, encoded by phoE or ompF or ompN or ompC.
- Cys-Gly [extracellular] <=> Cys-Gly [periplasm]. L Cysteinylglycine transport via diffusion extracellular to periplasm, encoded by phoE or ompF or ompN or ompC.
- Choline [extracellular] <=> Choline [periplasm]. choline transport via diffusion extracellular to periplasm, encoded by phoE or ompF or ompN or ompC.
- Citrate [extracellular] <=> Citrate [periplasm]. citrate transport via diffusion extracellular to periplasm, encoded by phoE or ompF or ompN or ompC.
- Isocitrate [extracellular] <=> Isocitrate [periplasm]. citrate transport via diffusion extracellular to periplasm, encoded by phoE or ompF or ompN or ompC.
- cis-Aconitate [extracellular] <=> cis-Aconitate [periplasm]. cisaconitat transport via diffusion extracellular to periplasm, encoded by phoE or ompF or ompN or ompC.
- Chloride [extracellular] <=> Chloride [periplasm]. chloride Cl 1 transport via diffusion extracellular to periplasm, encoded by phoE or ompF or ompN or ompC.
- CMP [extracellular] <=> CMP [periplasm]. CMP transport via diffusion extracellular to periplasm, encoded by phoE or ompF or ompN or ompC.
- CO2 [extracellular] <=> CO2 [periplasm]. CO2 transport via diffusion extracellular to periplasm, encoded by phoE or ompF or ompN or ompC.
- Co2 [extracellular] <=> Co2 [periplasm]. cobalt Co2 transport via diffusion extracellular to periplasm, encoded by phoE or ompF or ompN or ompC.
- L-Carnitine [extracellular] <=> L-Carnitine [periplasm]. L carnitine transport via diffusion extracellular to periplasm, encoded by phoE or ompF or ompN or ompC.
- Cytosine [extracellular] <=> Cytosine [periplasm]. cytosine transport via diffusion extracellular to periplasm, encoded by phoE or ompF or ompN or ompC.
- Cu2 [extracellular] <=> Cu2 [periplasm]. copper Cu2 transport via diffusion extracellular to periplasm, encoded by ompC or phoE or ompF or ompN.
- Cu [extracellular] <=> Cu [periplasm]. copper Cu1 transport via diffusion extracellular to periplasm, encoded by phoE or ompF or ompN or ompC.
- Hydrogen-cyanide [extracellular] <=> Hydrogen-cyanide [periplasm]. Cyanide transport via diffusion extracellular to periplasm, encoded by phoE or ompF or ompN or ompC.
- Cyanate [extracellular] <=> Cyanate [periplasm]. Cyanate transport via diffusion extracellular to periplasm, encoded by phoE or ompF or ompN or ompC.
- D-Cysteine [extracellular] <=> D-Cysteine [periplasm]. D cysteine transport via diffusion extracellular to periplasm, encoded by phoE or ompF or ompN or ompC.
- L-Cysteine [extracellular] <=> L-Cysteine [periplasm]. L cysteine transport via diffusion extracellular to periplasm, encoded by phoE or ompF or ompN or ompC.
- L-Cystine [extracellular] <=> L-Cystine [periplasm]. L cystine transport via diffusion extracellular to periplasm, encoded by phoE or ompF or ompN or ompC.
- Cytidine [extracellular] <=> Cytidine [periplasm]. cytidine transport via diffusion extracellular to periplasm, encoded by phoE or ompF or ompN or ompC.
- D-Alanine [extracellular] <=> D-Alanine [periplasm]. D Alanine transport via diffusion extracellular to periplasm, encoded by phoE or ompF or ompN or ompC.
- dAMP [extracellular] <=> dAMP [periplasm]. dAMP transport via diffusion extracellular to periplasm, encoded by phoE or ompF or ompN or ompC.
- 1-5-Diaminopentane [extracellular] <=> 1-5-Diaminopentane [periplasm]. 1 5 Diaminopentane transport via diffusion extracellular to periplasm, encoded by phoE or ompF or ompN or ompC.
- Decanoate-n-C100 [extracellular] <=> Decanoate-n-C100 [periplasm]. Decanoate transport via diffusion extracellular to periplasm, encoded by phoE or ompF or ompN or ompC.
- dCMP [extracellular] <=> dCMP [periplasm]. dCMP transport via diffusion extracellular to periplasm, encoded by phoE or ompF or ompN or ompC.
- 2-Dehydro-3-deoxy-D-gluconate [extracellular] <=> 2-Dehydro-3-deoxy-D-gluconate [periplasm]. 2 dehydro 3 deoxy D gluconate transport via diffusion extracellular to periplasm, encoded by phoE or ompF or ompN or ompC.
- dGMP [extracellular] <=> dGMP [periplasm]. dGMP transport via diffusion extracellular to periplasm, encoded by phoE or ompF or ompN or ompC.
- Deoxyguanosine [extracellular] <=> Deoxyguanosine [periplasm]. deoxyguanosine transport via diffusion extracellular to periplasm, encoded by phoE or ompF or ompN or ompC.
- Dihydroxyacetone [extracellular] <=> Dihydroxyacetone [periplasm]. Dihydroxyacetone transport via diffusion extracellular to periplasm, encoded by phoE or ompF or ompN or ompC.
- dIMP [extracellular] <=> dIMP [periplasm]. dIMP transport via diffusion extracellular to periplasm, encoded by phoE or ompF or ompN or ompC.
- Deoxyinosine [extracellular] <=> Deoxyinosine [periplasm]. deoxyinosine transport via diffusion extracellular to periplasm, encoded by phoE or ompF or ompN or ompC.
- Dimethyl-sulfoxide [extracellular] <=> Dimethyl-sulfoxide [periplasm]. Dimethyl sulfoxide transport via diffusion extracellular to periplasm, encoded by phoE or ompF or ompN or ompC.
- Dimethyl-sulfide [extracellular] <=> Dimethyl-sulfide [periplasm]. Dimethyl sulfide transport via diffusion extracellular to periplasm, encoded by phoE or ompF or ompN or ompC.
- Dopamine [extracellular] <=> Dopamine [periplasm]. dopamine transport via diffusion extracellular to periplasm, encoded by phoE or ompF or ompN or ompC.
- D-Serine [extracellular] <=> D-Serine [periplasm]. D serine transport via diffusion extracellular to periplasm, encoded by phoE or ompF or ompN or ompC.
- dTMP [extracellular] <=> dTMP [periplasm]. dTMP transport via diffusion extracellular to periplasm, encoded by phoE or ompF or ompN or ompC.
- dUMP [extracellular] <=> dUMP [periplasm]. dUMP transport via diffusion extracellular to periplasm, encoded by phoE or ompF or ompN or ompC.
- D-Lactate [extracellular] <=> D-Lactate [periplasm]. D lactate transport via diffusion extracellular to periplasm, encoded by phoE or ompF or ompN or ompC.
- Ethanolamine [extracellular] <=> Ethanolamine [periplasm]. ethanolamine transport via diffusion extracellular, encoded by phoE or ompF or ompN or ompC.
- ethanesulfonate [extracellular] <=> ethanesulfonate [periplasm]. ethanesulfonate transport via diffusion extracellular to periplasm, encoded by phoE or ompF or ompN or ompC.
- Ethanol [extracellular] <=> Ethanol [periplasm]. ethanol transport via diffusion extracellular to periplasm, encoded by phoE or ompF or ompN or ompC.
- D-Fructose-6-phosphate [extracellular] <=> D-Fructose-6-phosphate [periplasm]. fructose 6 phosphate transport via diffusion extracellular to periplasm, encoded by phoE or ompF or ompN or ompC.
- Formaldehyde [extracellular] <=> Formaldehyde [periplasm]. formaldehyde transport via diffusion extracellular to periplasm, encoded by phoE or ompF or ompN or ompC.
- Fe2 [extracellular] <=> Fe2 [periplasm]. iron II transport via diffusion extracellular to periplasm, encoded by phoE or ompF or ompN or ompC.
- Fe3 [extracellular] <=> Fe3 [periplasm]. iron III transport via diffusion extracellular to periplasm, encoded by phoE or ompF or ompN or ompC.
- Formate [extracellular] <=> Formate [periplasm]. formate transport via diffusion extracellular to periplasm, encoded by phoE or ompF or ompN or ompC.
- fructoselysine [extracellular] <=> fructoselysine [periplasm]. fructoselysine transporter via diffusion extracellular, encoded by phoE or ompF or ompN or ompC.
- D-Fructuronate [extracellular] <=> D-Fructuronate [periplasm]. D fructuronate transport via diffusion extracellular, encoded by phoE or ompF or ompN or ompC.
- D-Fructose [extracellular] <=> D-Fructose [periplasm]. D fructose transport via diffusion extracellular to periplasm, encoded by phoE or ompF or ompN or ompC.
- L-Fucose [extracellular] <=> L-Fucose [periplasm]. L fucose transport via diffusion extracellular to periplasm, encoded by phoE or ompF or ompN or ompC.
- Fumarate [extracellular] <=> Fumarate [periplasm]. Fumarate transport via diffusion extracellular to periplasm, encoded by phoE or ompF or ompN or ompC.
- D-Glucose-1-phosphate [extracellular] <=> D-Glucose-1-phosphate [periplasm]. D glucose 1 phosphate transport via diffusion, encoded by phoE or ompF or ompN or ompC.
- sn-Glycero-3-phosphocholine [extracellular] <=> sn-Glycero-3-phosphocholine [periplasm]. glycero 3 phosphocholine transport via diffusion extracellular to periplasm, encoded by phoE or ompF or ompN or ompC.
- sn-Glycero-3-phosphoethanolamine [extracellular] <=> sn-Glycero-3-phosphoethanolamine [periplasm]. glycero 3 phosphoethanolamine transport via diffusion extracellular to periplasm, encoded by phoE or ompF or ompN or ompC.
- Glycerophosphoglycerol [extracellular] <=> Glycerophosphoglycerol [periplasm]. glycerophoglycerol transport via diffusion extracellular to periplasm, encoded by phoE or ompF or ompN or ompC.
- sn-Glycero-3-phospho-1-inositol [extracellular] <=> sn-Glycero-3-phospho-1-inositol [periplasm]. glycero 3 phospho 1 inositol transport via diffusion extracellular to periplasm, encoded by phoE or ompF or ompN or ompC.
- Glycerophosphoserine [extracellular] <=> Glycerophosphoserine [periplasm]. glycerophosphserine transport via diffusion extracellular to periplasm, encoded by phoE or ompF or ompN or ompC.
- D-Glucose-6-phosphate [extracellular] <=> D-Glucose-6-phosphate [periplasm]. glucose 6 phosphate transport via diffusion extracellular to periplasm, encoded by phoE or ompF or ompN or ompC.
- alpha-D-Galactose-1-phosphate [extracellular] <=> alpha-D-Galactose-1-phosphate [periplasm]. D galactose 1 phosphate transport via diffusion extracellular to periplasm, encoded by phoE or ompF or ompN or ompC.
- beta-D-Galactose [extracellular] <=> beta-D-Galactose [periplasm]. beta D galactose transport via diffusion extracellular to periplasm, encoded by phoE or ompF or ompN or ompC.
- L-Galactonate [extracellular] <=> L-Galactonate [periplasm]. L galactonate transport via diffusion extracellular to periplasm, encoded by ompC or ompN or ompF or phoE.
- D-Galactonate [extracellular] <=> D-Galactonate [periplasm]. D galactonate transport via diffusion extracellular to periplasm, encoded by phoE or ompF or ompN or ompC.
- D-Galactarate [extracellular] <=> D-Galactarate [periplasm]. D galactarte transport via diffusion extracellular to periplasm, encoded by phoE or ompF or ompN or ompC.
- Galactitol [extracellular] <=> Galactitol [periplasm]. Galactitol transport via diffusion extracellular to periplasm, encoded by phoE or ompF or ompN or ompC.
- D-Galacturonate [extracellular] <=> D-Galacturonate [periplasm]. D galacturonate transport via diffusion extracellular to periplasm, encoded by phoE or ompF or ompN or ompC.
- D-Galactose [extracellular] <=> D-Galactose [periplasm]. D galactose transport via diffusion extracellular to periplasm, encoded by phoE or ompF or ompN or ompC.
- D-Glucosamine-6-phosphate [extracellular] <=> D-Glucosamine-6-phosphate [periplasm]. D glucosamine 6 phosphate transport via diffusion extracellular to periplasm, encoded by phoE or ompF or ompN or ompC.
- D-Glucosamine [extracellular] <=> D-Glucosamine [periplasm]. D glucosamine transport via diffusion extracellular to periplasm, encoded by phoE or ompF or ompN or ompC.
- gamma-butyrobetaine [extracellular] <=> gamma-butyrobetaine [periplasm]. gamma butyrobetaine transport via diffusion extracellular to periplasm, encoded by phoE or ompF or ompN or ompC.
- GDP [extracellular] <=> GDP [periplasm]. GDP transport via diffusion extracellular to periplasm, encoded by phoE or ompN or ompC or ompF.
- D-Gluconate [extracellular] <=> D-Gluconate [periplasm]. D gluconate transport via diffusion extracellular to periplasm, encoded by phoE or ompF or ompN or ompC.
- D-Glucarate [extracellular] <=> D-Glucarate [periplasm]. D glucarate transport via diffusion extracellular to periplasm, encoded by phoE or ompF or ompN or ompC.
- D-Glucuronate-1-phosphate [extracellular] <=> D-Glucuronate-1-phosphate [periplasm]. D glucuronate 1 phosphate transport via diffusion extracellular to periplasm, encoded by phoE or ompF or ompN or ompC.
- D-Glucuronate [extracellular] <=> D-Glucuronate [periplasm]. D glucuronat transport via diffusion extracellular to periplasm, encoded by phoE or ompF or ompN or ompC.
- D-Glucose [extracellular] <=> D-Glucose [periplasm]. glucose transport via diffusion extracellular to periplasm, encoded by phoE or ompF or ompN or ompC.
- L-Glutamine [extracellular] <=> L-Glutamine [periplasm]. L glutamine transport via diffusion extracellular to periplasm, encoded by ompF or ompN or ompC or phoE.
- L-Glutamate [extracellular] <=> L-Glutamate [periplasm]. L glutamate transport via diffusion extracellular to periplasm, encoded by phoE or ompF or ompN or ompC.
- D-Glyceraldehyde [extracellular] <=> D-Glyceraldehyde [periplasm]. Glyceraldehyde transport via diffusion extracellular to periplasm, encoded by phoE or ompF or ompN or ompC.
- Glycine-betaine [extracellular] <=> Glycine-betaine [periplasm]. Glycine betaine transport via diffusion extracellular to periplasm, encoded by phoE or ompF or ompN or ompC.
- Glycerol-2-phosphate [extracellular] <=> Glycerol-2-phosphate [periplasm]. Glycerol 2 phosphate transport via diffusion extracellular to periplasm, encoded by phoE or ompF or ompN or ompC.
- Glycerol-3-phosphate [extracellular] <=> Glycerol-3-phosphate [periplasm]. Glycerol 3 phosphate transport via diffusion extracellular to periplasm, encoded by phoE or ompF or ompN or ompC.
- R-Glycerate [extracellular] <=> R-Glycerate [periplasm]. D glycerate transport via diffusion extracellular to periplasm, encoded by phoE or ompF or ompN or ompC.
- Glycolate [extracellular] <=> Glycolate [periplasm]. glycolate transport via diffusion extracellular to periplasm, encoded by phoE or ompF or ompN or ompC.
- Glycerol [extracellular] <=> Glycerol [periplasm]. glycerol transport via diffusion extracellular to periplasm, encoded by phoE or ompF or ompN or ompC.
- Glycine [extracellular] <=> Glycine [periplasm]. Glycine transport via diffusion extracellular to periplasm, encoded by phoE or ompF or ompN or ompC.